Cardiolipin Biosynthesis CL(16:0/18:2(9Z,11Z)/18:2(9Z,12Z)/18:2(9Z,11Z)) (SMP0206379)

Organism: Homo sapiens
Category: Metabolite Pathway / Metabolic

Reactions among these elements:
1. Dihydroxyacetone phosphate + NADH => Glycerol 3-phosphate + NAD; enzyme: Glycerol-3-phosphate dehydrogenase [NAD(+)], cytoplasmic (GPD1)

Proteins:
Glycerol-3-phosphate dehydrogenase [NAD(+)], cytoplasmic (GPD1, P21695); 1-Acyl-sn-glycerol-3-phosphate acyltransferase epsilon (AGPAT5, Q9NUQ2); Phosphatidate cytidylyltransferase 2 (CDS2, O95674); CDP-diacylglycerol--glycerol-3-phosphate 3-phosphatidyltransferase, mitochondrial (PGS1, Q32NB8); Phosphatidylglycerophosphatase and protein-tyrosine phosphatase 1 (PTPMT1, Q8WUK0); Cardiolipin synthase (CRLS1, Q9UJA2); Glycerol-3-phosphate acyltransferase

Genes in the diagram:
GPAM

Metabolites:
(9Z,11Z)-Octadecadienoyl-CoA; Coenzyme A; Cytidine monophosphate; Cytidine triphosphate; Dihydroxyacetone phosphate; Glycerol 3-phosphate; Hydrogen Ion; LysoPA(16:0/0:0); NAD; NADH; PG(16:0/16:0); Phosphate; Pyrophosphate; Water

Summary:
Cardiolipin (CL) is an important component of the inner mitochondrial membrane where it constitutes about 20% of the total lipid composition. It is essential for the optimal function of numerous enzymes that are involved in mitochondrial energy metabolism (Wikipedia). Cardiolipin biosynthesis occurs mainly in the mitochondria, but there also exists an alternative synthesis route for CDP-diacylglycerol that takes place in the endoplasmic reticulum. This second route may supplement this pathway. All membrane-localized enzymes are coloured dark green in the image. First, dihydroxyacetone phosphate (or glycerone phosphate) from glycolysis is used by the cytosolic enzyme glycerol-3-phosphate dehydrogenase [NAD(+)] to synthesize sn-glycerol 3-phosphate. Second, the mitochondrial outer membrane enzyme glycerol-3-phosphate acyltransferase esterifies an acyl-group to the sn-1 position of sn-glycerol 3-phosphate to form 1-acyl-sn-glycerol 3-phosphate (lysophosphatidic acid or LPA). Third, the enzyme 1-acyl-sn-glycerol-3-phosphate acyltransferase converts LPA into phosphatidic acid (PA or 1,2-diacyl-sn-glycerol 3-phosphate) by esterifying an acyl-group to the sn-2 position of the glycerol backbone. PA is then transferred to the inner mitochondrial membrane to continue cardiolipin synthesis. Fourth, magnesium-dependent phosphatidate cytidylyltransferase catalyzes the conversion of PA into CDP-diacylglycerol. Fifth, CDP-diacylglycerol--glycerol-3-phosphate 3-phosphatidyltransferase synthesizes phosphatidylglycerophosphate (PGP). Sixth, phosphatidylglycerophosphatase and protein-tyrosine phosphatase dephosphorylates PGP to form phosphatidylglycerol (PG). Last, cardiolipin synthase catalyzes the synthesis of cardiolipin by transferring a phosphatidyl group from a second CDP-diacylglycerol to PG. It requires a divalent metal cation cofactor.

References:
PMID 16678169, PMID 21173190, PMID 22409430, PMID 16460752, PMID 24549054, PMID 7772607, PMID 14702039, PMID 17974005